# Biosynthesis of various plant secondary metabolites - Streptococcus suis SC070731 (serotype 2)
KEGG pathway ssus00999
Organism: Streptococcus suis SC070731 (serotype 2) (Prokaryotes > Bacteria > Bacilli > Streptococcus)
Projected from a reference pathway through KEGG orthologs, so not all of it need apply to this organism.
Class: Metabolism > Biosynthesis of other secondary metabolites

## Reactions
- L-Methionine => S-Adenosyl-L-methionine. Orthophosphate + Diphosphate + S-Adenosyl-L-methionine <=> ATP + L-Methionine + H2O (R00177, EC 2.5.1.6). Catalysed by S-adenosylmethionine synthetase: NJAUSS_0635, NJAUSS_1499.
- cis-beta-D-Glucosyl-2-hydroxycinnamate => cis-2-Hydroxycinnamate. cis-beta-D-Glucosyl-2-hydroxycinnamate + H2O <=> cis-2-Hydroxycinnamate + D-Glucose (R04998, EC 3.2.1.21). Catalysed by beta-glucosidase: NJAUSS_1968, NJAUSS_1970.
